Pathway: Bacterial secretion system - Bifidobacterium longum DJO10A
KEGG pathway blj03070
Organism: Bifidobacterium longum DJO10A (Prokaryotes > Bacteria > Actinomycetota > Bifidobacterium)
Projected from a reference pathway through KEGG orthologs, so not all of it need apply to this organism.
Class: Environmental Information Processing > Membrane transport

[Genes]
secA (BLD_0287): Preprotein translocase subunit [K03070; EC 7.4.2.8]
secE (BLD_1621): preprotein translocase subunit SecE [K03073]
secG (BLD_0434): preprotein translocase subunit SecG [K03075]
secY (BLD_1727): preprotein translocase subunit SecY [K03076]
ffh (BLD_1050): Signal recognition particle GTPase [K03106; EC 3.6.5.4]
ftsY (BLD_1237): fused signal recognition particle receptor [K03110]
yajC (BLD_0454): preprotein translocase subunit YajC [K03210]
yidC2 (BLD_1439): YidC/Oxa1 family membrane protein insertase [K03217]
